De Novo Triacylglycerol Biosynthesis TG(18:0/14:1(9Z)/22:4(7Z,10Z,13Z,16Z)) (SMP0018411, PW019286)

Organism: Homo sapiens
Category: Metabolic

Description
A triglyceride (TG, triacylglycerol, TAG, or triacylglyceride) is an ester derived from glycerol and three fatty acids. Triglycerides are the main constituents of body fat in humans and other animals, as well as vegetable fat. They are also present in the blood to enable the bidirectional transference of adipose fat and blood glucose from the liver, and are a major component of human skin oils. (Wikipedia) De novo biosynthesis of triglycerides is also known as the phosphatidic acid pathway, and it is mainly associated with the liver and adipose tissue. All membrane-localized enzymes are coloured dark green in the image. First, dihydroxyacetone phosphate (or glycerone phosphate) from glycolysis is used by the cytosolic enzyme glycerol-3-phosphate dehydrogenase [NAD(+)] to synthesize sn-glycerol 3-phosphate. Second, the mitochondrial outer membrane enzyme glycerol-3-phosphate acyltransferase esterifies an acyl-group to the sn-1 position of sn-glycerol 3-phosphate to form 1-acyl-sn-glycerol 3-phosphate (lysophosphatidic acid or LPA). The next three steps are localized to the endoplasmic reticulum membrane. The enzyme 1-acyl-sn-glycerol-3-phosphate acyltransferase converts LPA into phosphatidic acid (1,2-diacyl-sn-glycerol 3-phosphate) by esterifying an acyl-group to the sn-2 position of the glycerol backbone. Next, magnesium-dependent phosphatidate phosphatase catalyzes the conversion of phosphatidic acid into diacylglycerol. Last, the enzyme diacylglycerol O-acyltransferase synthesizes triacylglycerol from diacylglycerol and a fatty acyl-CoA.

Reactions and transport
1. NADH + Dihydroxyacetone phosphate + Hydrogen Ion => NAD + Glycerol 3-phosphate; catalysed by Glycerol-3-phosphate dehydrogenase [NAD(+)], cytoplasmic (GPD1)
2. Stearoyl-CoA + Glycerol 3-phosphate => Coenzyme A + LPA(18:0/0:0); catalysed by Glycerol-3-phosphate acyltransferase 1, mitochondrial (GPAM)
3. LPA(18:0/0:0) + Myristoleoyl-CoA => Coenzyme A + PA(18:0/14:1(9Z)); catalysed by 1-acyl-sn-glycerol-3-phosphate acyltransferase alpha (AGPAT1)
4. Water + PA(18:0/14:1(9Z)) => DG(18:0/14:1(9Z)/0:0) + Phosphate; catalysed by Phosphatidate phosphatase LPIN1 (LPIN1)
5. DG(18:0/14:1(9Z)/0:0) + Adrenoyl-CoA => Coenzyme A + TG(18:0/14:1(9Z)/22:4(7Z,10Z,13Z,16Z)); catalysed by Diacylglycerol O-acyltransferase 1 (DGAT1)

Linked pathways
Glycolysis via Dihydroxyacetone phosphate

Proteins
Glycerol-3-phosphate acyltransferase 1, mitochondrial (GPAM, Q9HCL2); Glycerol-3-phosphate dehydrogenase [NAD(+)], cytoplasmic (GPD1, P21695); 1-acyl-sn-glycerol-3-phosphate acyltransferase alpha (AGPAT1, Q99943); Diacylglycerol O-acyltransferase 1 (DGAT1, O75907); Phosphatidate phosphatase LPIN1 (LPIN1, Q14693)

Metabolites
Adrenoyl-CoA; Coenzyme A; DG(18:0/14:1(9Z)/0:0); Dihydroxyacetone phosphate; Glycerol 3-phosphate; Hydrogen Ion; LPA(18:0/0:0); Myristoleoyl-CoA; NAD; NADH; PA(18:0/14:1(9Z)); Phosphate; Stearoyl-CoA; TG(18:0/14:1(9Z)/22:4(7Z,10Z,13Z,16Z)); Water

References
PMID 18238778, PMID 21873652, PMID 16214399, PMID 8944226, PMID 24549054, PMID 7772607, PMID 14702039, PMID 17974005